One subsystem of KBase model GCF_001700965.1, a genome-scale metabolic model of Stenotrophomonas nitritireducens: 22 reactions and 22 genes.
The model file names no subsystems; reactions are grouped by the subsystem or pathway that their identifiers have in BiGG, VMH, KEGG or MetaCyc, so a group may be only a fragment of its pathway.

- H2O + O-Succinyl-L-homoserine => NH3 + Succinate + H+ + 2-Oxobutyrate in the cytosol. O-Succinyl-L-homoserine succinate-lyase (deaminating; 2-oxobutanoate-forming) (EC 2.5.1.48, 4.3.1.-), encoded by BCV67_RS04290.
- Acetyl-CoA + L-Homoserine => CoA + O-Acetyl-L-homoserine in the cytosol. Acetyl-CoA:L-homoserine O-acetyltransferase (EC 2.3.1.31), encoded by BCV67_RS04295 and BCV67_RS02190.
- H2S2O3 + O-Acetyl-L-homoserine + trdrd => Acetate + H+ + Sulfite + Homocysteine + trdox in the cytosol. O-acetyl-L-homoserine acetate-lyase (L-homocysteine forming), encoded by BCV67_RS04785.
- L-Cysteine + O-Acetyl-L-homoserine <=> Acetate + H+ + Cystathionine in the cytosol. O-Acetyl-L-homoserine succinate-lyase (adding cysteine) (EC 2.5.1.48), encoded by BCV67_RS04290.
- Homocysteine + 5-Methyltetrahydropteroyltri-L-glutamate <=> L-Methionine + Tetrahydropteroyltri-L-glutamate in the cytosol. 5-Methyltetrahydropteroyltri-L-glutamate:L-homocysteine S-methyltransferase (EC 2.1.1.14), encoded by BCV67_RS10965.
- H2O + ATP + L-Methionine => Phosphate + PPi + S-Adenosyl-L-methionine + H+ in the cytosol. ATP:L-methionine S-adenosyltransferase (EC 2.5.1.6), encoded by BCV67_RS13385.
- S-Adenosyl-L-methionine + H+ => CO2 + S-Adenosylmethioninamine in the cytosol. S-adenosyl-L-methionine carboxy-lyase [(5-deoxy-5-adenosyl)(3-aminopropyl)methylsulfonium-forming] (EC 4.1.1.50), encoded by BCV67_RS11840.
- Putrescine + S-Adenosylmethioninamine => H+ + 5-Methylthioadenosine + Spermidine in the cytosol. S-Adenosylmethioninamine:putrescine 3-aminopropyltransferase (EC 2.5.1.16), encoded by BCV67_RS07975.
- Phosphate + 5-Methylthioadenosine => Adenine + methylthioribose-1-phosphate in the cytosol. S-methyl-5'-thioadenosine:phosphate S-methyl-5-thio-alpha-D-ribosyl-transferase (EC 2.4.2.28), no gene assigned.
- methylthioribose-1-phosphate <=> methylthioribulose-1-phosphate in the cytosol. 5-Methylthio-5-deoxy-D-ribose-1-phosphate ketol-isomerase (EC 5.3.1.23), encoded by BCV67_RS01225.
- methylthioribulose-1-phosphate => H2O + 2,3-diketo5-methylthio-1-phosphopentane in the cytosol. S-Methyl-5-thio-D-ribulose-1-phosphate hydro-lyase (EC 4.2.1.109), encoded by BCV67_RS18335.
- 2,3-diketo5-methylthio-1-phosphopentane <=> 2-Hydroxy-3-keto-5-methylthiopentenyl-1-phosphate in the cytosol. 2,3-diketo-5-methylthiopentyl-1-phosphate keto---enol-isomerase (EC 3.1.3.77, 5.3.2.5), encoded by BCV67_RS18325.
- H2O + 2-Hydroxy-3-keto-5-methylthiopentenyl-1-phosphate => Phosphate + 1,2-dihydroxy-3-keto-5-methylthiopentene in the cytosol. 2-hydroxy-5-(methylthio)-3-oxopent-1-enyl phosphate phosphohydrolase (EC 3.1.3.77, 3.1.3.87), encoded by BCV67_RS18325.
- O2 + 1,2-dihydroxy-3-keto-5-methylthiopentene => Formate + 2 H+ + 4-methylthio 2-oxobutyrate in the cytosol. 1,2-dihydroxy-5-(methylthio)pent-1-en-3-one:oxygen oxidoreductase (formate-forming) (EC 1.13.11.54), encoded by BCV67_RS18330.
- L-Glutamate + 4-methylthio 2-oxobutyrate <=> 2-Oxoglutarate + L-Methionine in the cytosol. 2-keto-4-methylthiobutyrate transamination (EC 2.6.1.5, 2.6.1.57), encoded by BCV67_RS02115.
- H2O + L-Methionine + trdox <=> L-Methionine S-oxide + trdrd in the cytosol. L-methionine:oxidized-thioredoxin S-oxidoreductase (EC 1.8.4.13, 1.8.4.14), encoded by BCV67_RS13670 and BCV67_RS14225.
- Homocysteine + 5-Methyltetrahydrofolate <=> L-Methionine + Tetrahydrofolate in the cytosol. 5-Methyltetrahydrofolate:L-homocysteine S-methyltransferase (EC 2.1.1.13), encoded by BCV67_RS01395 and BCV67_RS01405.
- H2O + S-Adenosyl-homocysteine <=> Homocysteine + Adenosine in the cytosol. S-Adenosyl-L-homocysteine hydrolase (EC 3.3.1.1), encoded by BCV67_RS13350 and BCV67_RS18350.
- H2S + O-Acetyl-L-homoserine => Acetate + Homocysteine in the cytosol. O-acetyl-L-homoserine:hydrogen sulfide S-(3-amino-3-carboxypropyl)transferase (EC 2.5.1.49, 4.2.99.10), encoded by BCV67_RS04785.
- H2S + O-Acetyl-L-serine => Acetate + L-Cysteine in the cytosol. O3-acetyl-L-serine:hydrogen-sulfide 2-amino-2-carboxyethyltransferase (EC 2.5.1.47, 2.5.1.65), encoded by BCV67_RS05070 or BCV67_RS06600.
- H2O + L-Cysteine => NH3 + Pyruvate + H+ + H2S in the cytosol. L-Cysteine hydrogen-sulfide-lyase (deaminating; pyruvate-forming) (EC 4.1.99.1, 4.4.1.1, 4.4.1.28), encoded by BCV67_RS12610.
- H2S + O-Succinyl-L-homoserine => Succinate + Homocysteine in the cytosol. O4-succinyl-L-homoserine:hydrogen sulfide S-(3-amino-3-carboxypropyl)transferase (EC 2.5.1.-, 2.5.1.48), encoded by BCV67_RS04785.

Genes: BCV67_RS05070, BCV67_RS06600, BCV67_RS18335, BCV67_RS01225, BCV67_RS04785, BCV67_RS10965, BCV67_RS12610, BCV67_RS13385, BCV67_RS04290, BCV67_RS13670, BCV67_RS14225, BCV67_RS04295, BCV67_RS02190, BCV67_RS02115, BCV67_RS18330, BCV67_RS01395, BCV67_RS01405, BCV67_RS07975, BCV67_RS13350, BCV67_RS18350, BCV67_RS18325, BCV67_RS11840

Subsystem: Cysteine and methionine metabolism